Citrate transporter in Arabidopsis thaliana
Subsystem of model (SysBioInra/RBApy), a genome-scale metabolic model of Arabidopsis thaliana. It holds 3 reactions and 1 gene.

1. TCM4
   Citrate_c [cytosol] ⇌ Citrate_m [mitochondrion]
   Genes: AT1G02260

2. TCV5
   Citrate_c [cytosol] ⇌ Citrate_v [vacuole]

3. TCX14
   Citrate_c [cytosol] ⇌ Citrate_x [peroxisome]
   Genes: AT1G02260